Vitamin B12 metabolism in Staphylococcus capitis QN1
Subsystem of AGORA2 Staphylococcus capitis QN1, a genome-scale metabolic model of Staphylococcus capitis QN1, version 2.01. It holds 10 reactions and 7 genes.

1. Cobinamide adenyltransferase (CBIAT), EC 2.5.1.17
   ATP + Cobinamide + proton <=> Adenosyl cobinamide + triphosphate(5-)  (cytosol)
   MetaNetX MNXR81868

2. Adenosyl cobinamide kinase (ADOCBIK), EC 2.7.1.156
   Adenosyl cobinamide + ATP => Adenosyl cobinamide phosphate + ADP + proton  (cytosol)
   Genes: g.25284.CDS.1276
   MetaNetX MNXR81559

3. Adenosyl cobinamide phosphate guanyltransferase (ACBIPGT), EC 2.7.1.156
   Adenosyl cobinamide phosphate + GTP + proton => Adenosine-GDP-cobinamide + Diphosphate  (cytosol)
   MetaNetX MNXR356

4. Adenosylcobalamin 5-phosphate synthase (ADOCBLS), EC 3.1.3.73
   Adenosine-GDP-cobinamide + N1-(alpha-D-ribosyl)-5,6-dimethylbenzimidazole => Adenosylcobalamin + GMP + proton  (cytosol)
   MetaNetX MNXR81563

5. Adenosyl cobinamide kinase (GTP) (ADOCBIK2), EC 2.7.1.156
   Adenosyl cobinamide + GTP => Adenosyl cobinamide phosphate + GDP + proton  (cytosol)
   Genes: g.25284.CDS.1276
   MetaNetX MNXR85460

6. alpha-ribazole 5-phosphate phosphatase (RZ5PP), EC 3.1.3.-
   N1-(5-Phospho-alpha-D-ribosyl)-5,6-dimethylbenzimidazole + Water => hydrogenphosphate + N1-(alpha-D-ribosyl)-5,6-dimethylbenzimidazole  (cytosol)
   MetaNetX MNXR4671

7. S adenosyl L methionine uroporphyrinogen III C methyltransferase (UPP3MT3)
   S-Adenosyl-L-methionine + Uroporphyrinogen III <=> S-Adenosyl-L-homocysteine + proton + Precorrin 1  (cytosol)
   Genes: g.25284.CDS.1055 or g.25284.CDS.1077
   MetaNetX MNXR5475

8. S adenosyl L methionine precorrin 1 C methyltransferase (P1CM)
   S-Adenosyl-L-methionine + Precorrin 1 <=> S-Adenosyl-L-homocysteine + dihydrosirohydrochlorin  (cytosol)
   Genes: g.25284.CDS.1055 or g.25284.CDS.1077
   MetaNetX MNXR6043

9. sirohydrochlorin dehydrogenase (NAD) (SHCHD2), EC 1.3.1.76, 2.1.1.107
   dihydrosirohydrochlorin + Nicotinamide adenine dinucleotide => proton + Nicotinamide adenine dinucleotide - reduced + sirohydrochlorin  (cytosol)
   Genes: 1189311.3.1170_2.peg or 1189311.3.1171_1.peg or 1189311.3.1398_2.peg
   MetaNetX MNXR69898

10. sirohydrochlorin ferrochelatase (SHCHF), EC 2.1.1.107, 1.3.1.76, 4.99.1.4
   Fe2+ + sirohydrochlorin => 3 proton + Siroheme  (cytosol)
   Genes: g.25284.CDS.1217
   MetaNetX MNXR69900

Genes: g.25284.CDS.1276, g.25284.CDS.1055, g.25284.CDS.1077, 1189311.3.1170_2.peg, 1189311.3.1171_1.peg, 1189311.3.1398_2.peg, g.25284.CDS.1217